Path2Models BMID000000140443: Pyruvate metabolism
Organism: Streptococcus pneumoniae serotype 4 (strain ATCC BAA-334 / TIGR4)
30 reactions and 34 genes.
The model assigns no subsystems; reactions are grouped by the KEGG pathway of their KEGG reaction, so a group may be only a fragment of its pathway. Arrows are two-way because the pipeline did not curate directions.

- methylglyoxal + glutathione <-> (R)-S-lactoylglutathionate(1-) in the intracellular. (R)-S-Lactoylglutathione methylglyoxal-lyase (isomerizing) (EC 4.4.1.5), encoded by SP_0962 or MetaCyc_GHGN_966_MONOMER.
- H(+) + (R)-lactate + glutathione <-> (R)-S-lactoylglutathionate(1-) + H2O in the intracellular. (R)-S-Lactoylglutathione hydrolase (EC 3.1.2.6), no gene assigned.
- H(+) + malonyl-CoA(5-) + ADP + phosphate <-> acetyl-CoA(4-) + ATP + bicarbonate in the intracellular. Acetyl-CoA:carbon-dioxide ligase (ADP-forming) (EC 6.4.1.2), encoded by SP_0423 or SP_0425 or SP_0426 or SP_0427.
- dihydrolipoylprotein + acetyl-CoA(4-) <-> CoA + [Dihydrolipoyllysine-residue acetyltransferase] S-acetyldihydrolipoyllysine in the intracellular. acetyl-CoA:enzyme N6-(dihydrolipoyl)lysine S-acetyltransferase (EC 2.3.1.12), encoded by SP_1162 or SP_1161 or SP_1163 or SP_1164.
- H(+) + [Dihydrolipoyllysine-residue acetyltransferase] S-acetyldihydrolipoyllysine + Thiamine diphosphate <-> 2-Hydroxyethyl-ThPP + Enzyme N6-(lipoyl)lysine in the intracellular. R03270 (EC 1.2.4.1), encoded by SP_1163 or SP_1164 or SP_1161 or SP_1162.
- H(+) + H(+) + pyruvate + Thiamine diphosphate <-> CO(2) + 2-Hydroxyethyl-ThPP in the intracellular. pyruvate:thiamin diphosphate acetaldehydetransferase (decarboxylating) (EC 1.2.4.1, 2.2.1.6, 4.1.1.1), encoded by SP_1163 or SP_1164 or SP_0445 or SP_0446 or SP_1161 or SP_1162.
- H(+) + oxaloacetate + phosphate <-> CO(2) + H2O + phosphoenolpyruvate in the intracellular. phosphate:oxaloacetate carboxy-lyase (adding phosphate;phosphoenolpyruvate-forming) (EC 4.1.1.31), encoded by SP_1068.
- H(+) + pyruvate + dioxygen + phosphate <-> CO(2) + hydrogen peroxide + acetyl phosphate(2-) in the intracellular. Pyruvate:oxygen 2-oxidoreductase (phosphorylating) (EC 1.2.3.3), encoded by SP_0730 or MetaCyc_GHGN_731_MONOMER.
- CoA + acetyl phosphate(2-) <-> acetyl-CoA(4-) + phosphate in the intracellular. acetyl-CoA:phosphate acetyltransferase (EC 2.3.1.8), encoded by SP_1100 or MetaCyc_GHGN_1105_MONOMER.
- H2O + acetyl-CoA(4-) + 3-methyl-2-oxobutanoate <-> H(+) + CoA + (2S)-2-isopropylmalate(2-) in the intracellular. acetyl-CoA:3-methyl-2-oxobutanoate C-acetyltransferase (thioester-hydrolysing, carboxymethyl-forming) (EC 2.3.3.13, 4.1.3.12), encoded by SP_1258 or MetaCyc_GHGN_1263_MONOMER.
- H(+) + NADH(2-) + acetyl-CoA(4-) <-> CoA + acetaldehyde + NAD(+) in the intracellular. acetaldehyde:NAD+ oxidoreductase (CoA-acetylating) (EC 1.2.1.10), encoded by SP_2026 or MetaCyc_GHGN_2071_MONOMER.
- H(+) + NADH(2-) + pyruvate <-> (S)-lactate + NAD(+) in the intracellular. (S)-Lactate:NAD+ oxidoreductase (EC 1.1.1.27), encoded by SP_1220 or MetaCyc_GHGN_1225_MONOMER.
- 2 H(+) + pyruvate + 2 ferrocytochrome c <-> (S)-lactate + 2 ferricytochrome c in the intracellular. (S)-Lactate:ferricytochrome-c 2-oxidoreductase (EC 1.1.2.3), encoded by SP_1220.
- pyruvate + (S)-malate <-> (S)-lactate + oxaloacetate in the intracellular. (S)-Lactate:oxaloacetate oxidoreductase (EC 1.1.99.7), encoded by SP_1220.
- CO(2) + H2O + acetate <-> (S)-lactate + dioxygen in the intracellular. (S)-lactate:oxygen 2-oxidoreductase (decarboxylating) (EC 1.13.12.4), encoded by MetaCyc_GHGN_716_MONOMER.
- CO(2) + ADP + phosphoenolpyruvate <-> ATP + oxaloacetate in the intracellular. ATP:oxaloacetate carboxy-lyase (transphosphorylating;phosphoenolpyruvate-forming) (EC 4.1.1.49), encoded by SP_1068.
- H(+) + oxaloacetate + GTP <-> CO(2) + GDP(2-) + phosphoenolpyruvate in the intracellular. GTP:oxaloacetate carboxy-lyase (adding GTP;phosphoenolpyruvate-forming) (EC 4.1.1.32), encoded by SP_1068.
- H(+) + CO(2) + reduced ferredoxin + acetyl-CoA(4-) <-> CoA + oxidized ferredoxin + pyruvate in the intracellular. pyruvate:ferredoxin 2-oxidoreductase (CoA-acetylating) (EC 1.2.7.-, 1.2.7.1), encoded by SP_0251 or SP_0459 or SP_1161 or SP_1162 or SP_1163 or SP_1164.
- pyruvate + ATP <-> H(+) + ADP + phosphoenolpyruvate in the intracellular. ATP:pyruvate 2-O-phosphotransferase (EC 2.7.1.40), encoded by SP_0897 or SP_1959 or MetaCyc_GHGN_902_MONOMER.
- pyruvate + ribonucleoside triphosphate <-> ribonucleoside diphosphate + phosphoenolpyruvate in the intracellular. NTP:pyruvate O2-phosphotransferase (EC 2.7.1.40), encoded by SP_0897.
- H(+) + CO(2) + phosphoenolpyruvate + IDP <-> ITP(3-) + oxaloacetate in the intracellular. ITP:oxaloacetate carboxy-lyase (adding ITP; phosphoenolpyruvate-forming) (EC 4.1.1.32, 4.1.1.49), encoded by SP_1068.
- H(+) + NADH(2-) + oxaloacetate <-> NAD(+) + (S)-malate in the intracellular. (S)-malate:NAD+ oxidoreductase (EC 1.1.1.299, 1.1.1.37, 1.1.1.38), encoded by MetaCyc_GHGN_1225_MONOMER.
- H2O + fumarate(2-) <-> (S)-malate in the intracellular. (S)-malate hydro-lyase (fumarate-forming) (EC 4.2.1.2), no gene assigned.
- H(+) + NADH(2-) + Enzyme N6-(lipoyl)lysine <-> dihydrolipoylprotein + NAD(+) in the intracellular. enzyme N6-(dihydrolipoyl)lysine:NAD+ oxidoreductase (EC 1.8.1.4), encoded by SP_1161 or SP_1162 or SP_1163 or SP_1164.
- H(+) + NADH(2-) + pyruvate <-> (R)-lactate + NAD(+) in the intracellular. (R)-Lactate:NAD+ oxidoreductase (EC 1.1.1.28), no gene assigned.
- H2O + pyruvate + ATP <-> 2 H(+) + AMP + phosphoenolpyruvate + phosphate in the intracellular. ATP:pyruvate,water phosphotransferase (EC 2.7.9.2), encoded by SP_0897.
- CoA + pyruvate <-> acetyl-CoA(4-) + formate in the intracellular. Acetyl-CoA:formate C-acetyltransferase (EC 1.97.1.4, 2.3.1.54), encoded by SP_0251 or SP_0459 or SP_1161 or SP_1162 or SP_1163 or SP_1164 or MetaCyc_GHGN_257_MONOMER or MetaCyc_GHGN_465_MONOMER.
- acetyl phosphate(2-) + ADP <-> acetate + ATP in the intracellular. ATP:acetate phosphotransferase (EC 2.7.2.1, 2.7.2.15), encoded by SP_2044 or MetaCyc_GHGN_2089_MONOMER.
- H2O + acetyl phosphate(2-) <-> H(+) + acetate + phosphate in the intracellular. Acetyl phosphate phosphohydrolase (EC 3.6.1.7), encoded by SP_1974.
- acetyl phosphate(2-) + phosphate <-> diphosphate(3-) + acetate in the intracellular. diphosphate:acetate phosphotransferase (EC 2.7.2.12), encoded by SP_2044.

Genes: SP_1163, SP_1164, SP_0445, SP_0446, SP_1161, SP_1162, SP_1220, MetaCyc_GHGN_1225_MONOMER, SP_0897, SP_1959, MetaCyc_GHGN_902_MONOMER, SP_1258, MetaCyc_GHGN_1263_MONOMER, SP_2026, MetaCyc_GHGN_2071_MONOMER, SP_1100, MetaCyc_GHGN_1105_MONOMER, SP_2044, MetaCyc_GHGN_2089_MONOMER, SP_1068, SP_0962, MetaCyc_GHGN_966_MONOMER, SP_0251, SP_0459, MetaCyc_GHGN_257_MONOMER, MetaCyc_GHGN_465_MONOMER, SP_0730, MetaCyc_GHGN_731_MONOMER, SP_0423, SP_0425, SP_0426, SP_0427, SP_1974, MetaCyc_GHGN_716_MONOMER